A KEGG organism pathway
Organism: Brachyspira pilosicoli B2904 (Prokaryotes > Bacteria > Spirochaetota > Brachyspira)
Genes are placed on KEGG's reference pathway by orthology. The organism may not use every step.

Reaction sequence 1 (genes listed for only part of it):
Step 1: Luteolin <=> Eriodictyol (R13069). Catalysed by flavone/flavonol reductase: wrbA (B2904_orf763).
Step 2: Eriodictyol => 3-Hydroxyphloretin. Eriodictyol + NADH + H+ <=> 3-Hydroxyphloretin + NAD+ (R13072). Catalysed by flavanone/flavanol-cleaving reductase: B2904_orf1599.
Step 3: 3-Hydroxyphloretin => 3,4-Dihydroxyphenylpropanoate + Phloroglucinol. Reaction R13082. No gene is listed for this step.
Step 4: New starting compound: Apigenin <=> Naringenin (R13066). Catalysed by flavone/flavonol reductase: wrbA.
Step 5: Naringenin => Phloretin. Naringenin + NADH + H+ <=> Phloretin + NAD+ (R13073). Catalysed by flavanone/flavanol-cleaving reductase: B2904_orf1599.
Step 6: Phloretin => Phloretate + Phloroglucinol. Reaction R02901. No gene is listed for this step.

Further reactions:
* Quercetin <=> Taxifolin (R13067). Catalysed by flavone/flavonol reductase: wrbA.
* Kaempferol <=> Dihydrokaempferol (R13068). Catalysed by flavone/flavonol reductase: wrbA.

The pathway described above: Degradation of flavonoids - Brachyspira pilosicoli B2904
KEGG pathway bpj00946
Class: Metabolism > Biosynthesis of other secondary metabolites
